One subsystem of AGORA2 Bacillus cereus E33L, a genome-scale metabolic model of Bacillus cereus E33L, version 2.01: 5 reactions and 8 genes.

1. Dimethylallyltranstransferase, EC 2.5.1.1
   Dimethylallyl diphosphate + Isopentenyl diphosphate → Geranyl diphosphate + Diphosphate  (cytosol)
   Genes: BF28_RS10080 and unknown genes
   Rhea 22411; KEGG R01658; MetaNetX MNXR97512

2. Geranyltranstransferase, EC 2.5.1.10
   Geranyl diphosphate + Isopentenyl diphosphate → Farnesyl diphosphate + Diphosphate  (cytosol)
   Genes: unknown genes and BF28_RS10080) or BF28_RS10080
   Rhea 19364; KEGG R02003; MetaNetX MNXR99634

3. Farnesyltranstransferase, EC 2.5.1.29
   Farnesyl diphosphate + Isopentenyl diphosphate → 2-trans,6-trans,10-trans-geranylgeranyl diphosphate(3-) + Diphosphate  (cytosol)
   Genes: (WP_000776084.1 or BF28_RS23230) or BF28_RS23240
   MetaNetX MNXR55435

4. Farnesyltranstransferase (Trans, Trans, Cis-Geranylgeranyl Diphosphate-Generating), EC 2.5.1.-
   Farnesyl diphosphate + Isopentenyl diphosphate → Diphosphate + trans,trans,cis-Geranylgeranyl diphosphate  (cytosol)
   Genes: BF28_RS11925
   MetaNetX MNXR99666

5. Squalene epoxidase (nad[c])
   H+ + NADH + O2 + squalene → (S)-2,3-epoxysqualene + H2O + NAD+  (cytosol)
   Genes: WP_000082669.1 or WP_001052037.1 or WP_000746504.1
   MetaNetX MNXR4898

Subsystem: Cholesterol metabolism